# Acarbose and validamycin biosynthesis - Porphyrobacter sp. CACIAM 03H1
KEGG pathway porc00525
Organism: Porphyrobacter sp. CACIAM 03H1 (Prokaryotes > Bacteria > Alphaproteobacteria > Porphyrobacter)
Projected from a reference pathway through KEGG orthologs, so not all of it need apply to this organism.
Only part of this genome's gene assignments is listed here.
Class: Metabolism > Biosynthesis of other secondary metabolites

## Reactions
* D-Glucose 1-phosphate => dTDP-glucose. dTTP + D-Glucose 1-phosphate <=> Diphosphate + dTDP-glucose (R02328, EC 2.7.7.24). Catalysed by glucose-1-phosphate thymidylyltransferase: rfbA (CBR61_00015), rfbA (CBR61_01630).
* dTDP-glucose => dTDP-4-oxo-6-deoxy-D-glucose. dTDP-glucose <=> dTDP-4-oxo-6-deoxy-D-glucose + H2O (R06513, EC 4.2.1.46). Catalysed by dTDP-glucose 4,6-dehydratase: rfbB (CBR61_01605).
